Glycerophospholipid metabolism in Ruminococcus lactaris ATCC 29176 (part 1 of 2)
Subsystem of AGORA 1.03 Ruminococcus lactaris ATCC 29176, a genome-scale metabolic model of Ruminococcus lactaris ATCC 29176. It holds 167 reactions and 19 genes.

1. anteisoheptadecanoyl-UDP-glucosyltransferase (monoglucosyl) (AIHDUDPMG)
   1,2-Dianteisoheptadecanoyl-sn-glycerol + UDPglucose ⇌ H+ + Monoglucosyl-1,2 dianteisoheptadecanoylglycerol + UDP  (cytosol)
   Genes: 471875.6.peg.2288

2. anteisoheptadecanoyl-UDP-glucosyltransferase (diglucosyl) (AIHDUPDG)
   Monoglucosyl-1,2 dianteisoheptadecanoylglycerol + UDPglucose ⇌ Diglucosyl-1,2 dianteisoheptadecanoylglycerol + H+ + UDP  (cytosol)
   Genes: 471875.6.peg.2288

3. 14-methyl-hexa-decanoyl-ACP[acyl-carrier-protein] transferase (AIHPDCOATA)
   14-methyl-hexa-decanoyl-ACP + CoA ⇌ acyl carrier protein + fa12coa,Anteiso-C17:0 CoA Anteisoheptadecanoyl-CoA  (cytosol)
   Genes: 471875.6.peg.2425

4. 2-methylbutanoyl-CoA[acyl-carrier-protein] transferase (2MBCOATA)
   2-methylbutanoyl-CoA(4-) + acyl carrier protein ⇌ 2-methylbutanoyl-ACP,2-methylbutyryl-ACP + CoA  (cytosol)
   Genes: 471875.6.peg.2425

5. 12-methyl-tetra-decanoyl-ACP[acyl-carrier-protein] transferase (AIPDCOATA)
   12-methyl-tetra-decanoyl-ACP + CoA ⇌ acyl carrier protein + fa4coa,Anteiso-C15:0 CoA Anteisopentadecanoyl-CoA  (cytosol)
   Genes: 471875.6.peg.2425

6. 2-methylpropionyl-CoA[acyl-carrier-protein] transferase (IBCOATA)
   acyl carrier protein + isobutyryl-CoA(4-) ⇌ 2-methylpropionyl-ACP,isobutyryl-ACP + CoA  (cytosol)
   Genes: 471875.6.peg.2425

7. 14-methyl-pentadecanoyl-ACP[acyl-carrier-protein] transferase (IHDCOATA)
   14-methyl-pentadecanoyl-ACP + CoA ⇌ acyl carrier protein + fa6coa,Iso-C16:0 CoA Isohexadecanoyl-CoA  (cytosol)
   Genes: 471875.6.peg.2425

8. 15-methyl-hexa-decanoyl-ACP[acyl-carrier-protein] transferase (IHPDCOATA)
   15-methyl-hexa-decanoyl-ACP + CoA ⇌ acyl carrier protein + fa11coa, Iso-C17:0 CoA Isoheptadecanoyl-CoA  (cytosol)
   Genes: 471875.6.peg.2425

9. 13-methyl-tetra-decanoyl-ACP[acyl-carrier-protein] transferase (IPDCOATA)
   13-methyl-tetra-decanoyl-ACP + CoA ⇌ acyl carrier protein + fa3coa,Iso-C15:0 CoA Isopentadecanoyl-CoA  (cytosol)
   Genes: 471875.6.peg.2425

10. 12-methyl-tridecanoyl-ACP[acyl-carrier-protein] transferase (ITDCOATA)
   12-methyl-tridecanoyl-ACP + CoA ⇌ acyl carrier protein + fa1coa,Iso-C14:0 CoA Isotetradecanoyl-CoA  (cytosol)
   Genes: 471875.6.peg.2425

11. 3-methylbutanoyl-CoA[acyl-carrier-protein] transferase (IVCOATA)
   acyl carrier protein + Isovaleryl-CoA ⇌ 3-methylbutanoyl-ACP,isovaleryl-ACP + CoA  (cytosol)
   Genes: 471875.6.peg.2425

12. hexadecanoyl-ACP[acyl-carrier-protein] transferase (PMTCOATA)
   CoA + Palmitoyl-ACP (n-C16:0ACP) ⇌ acyl carrier protein + Palmitoyl-CoA (n-C16:0CoA)  (cytosol)
   Genes: 471875.6.peg.2425

13. stearyl-ACP[acyl-carrier-protein] transferase (STCOATA)
   CoA + Octadecanoyl-ACP (n-C18:0ACP) ⇌ acyl carrier protein + Stearoyl-CoA (n-C18:0CoA)  (cytosol)
   Genes: 471875.6.peg.2425

14. tetradecanoyl-ACP[acyl-carrier-protein] transferase (TDCOATA)
   CoA + Myristoyl-ACP (n-C14:0ACP) ⇌ acyl carrier protein + Tetradecanoyl-CoA (n-C14:0CoA)  (cytosol)
   Genes: 471875.6.peg.2425

15. myristoyl-1-acylglycerol-3-phosphate O-acyltransferase (ACOAAGPAT140)
   1-tetradecanoyl-sn-glycerol 3-phosphate + Tetradecanoyl-CoA (n-C14:0CoA) → CoA + 1,2-ditetradecanoyl-sn-glycerol 3-phosphate  (cytosol)
   Genes: 471875.6.peg.7 or 471875.6.peg.844

16. CDP-diacylglycerol synthetase (n-C14:0) (DASYN140), EC 2.7.7.41
   CTP + H+ + 1,2-ditetradecanoyl-sn-glycerol 3-phosphate → CDP-1,2-ditetradecanoylglycerol + Diphosphate  (cytosol)
   Genes: 471875.6.peg.1970

17. Phosphatidylglycerol synthase (n-C14:0) (PGSA140)
   CDP-1,2-ditetradecanoylglycerol + Glycerol 3-phosphate → CMP + H+ + Phosphatidylglycerophosphate (ditetradecanoyl, n-C14:0)  (cytosol)
   Genes: 471875.6.peg.1884

18. Phosphatidylserine syntase (n-C14:0) (PSSA140)
   CDP-1,2-ditetradecanoylglycerol + L-serine → CMP + H+ + phosphatidylserine (ditetradecanoyl, n-C14:0)  (cytosol)
   Genes: 471875.6.peg.2041

19. Phosphatidylserine decarboxylase (n-C14:0) (PSD140)
   H+ + phosphatidylserine (ditetradecanoyl, n-C14:0) → CO2 + phosphatidylethanolamine (ditetradecanoyl, n-C14:0)  (cytosol)
   Genes: 471875.6.peg.2042

20. stearoyl-1-acylglycerol-3-phosphate O-acyltransferase (ACOAAGPAT180)
   1-octadecanoyl-sn-glycerol 3-phosphate + Stearoyl-CoA (n-C18:0CoA) → CoA + 1,2-dioctadecanoyl-sn-glycerol 3-phosphate  (cytosol)
   Genes: 471875.6.peg.7 or 471875.6.peg.844

21. CDP-diacylglycerol synthetase (n-C18:0) (DASYN180), EC 2.7.7.41
   CTP + H+ + 1,2-dioctadecanoyl-sn-glycerol 3-phosphate → CDP-1,2-dioctadecanoylglycerol + Diphosphate  (cytosol)
   Genes: 471875.6.peg.1970

22. Phosphatidylglycerol synthase (n-C18:0) (PGSA180), EC 2.7.8.5
   CDP-1,2-dioctadecanoylglycerol + Glycerol 3-phosphate → CMP + H+ + Phosphatidylglycerophosphate (dioctadecanoyl, n-C18:0)  (cytosol)
   Genes: 471875.6.peg.1884

23. Phosphatidylserine syntase (n-C18:0) (PSSA180), EC 2.7.8.8
   CDP-1,2-dioctadecanoylglycerol + L-serine → CMP + H+ + phosphatidylserine (dioctadecanoyl, n-C18:0)  (cytosol)
   Genes: 471875.6.peg.2041

24. Phosphatidylserine decarboxylase (n-C18:0) (PSD180), EC 4.1.1.65
   H+ + phosphatidylserine (dioctadecanoyl, n-C18:0) → CO2 + phosphatidylethanolamine (dioctadecanoyl, n-C18:0)  (cytosol)
   Genes: 471875.6.peg.2042

25. palmitoyl-1-acylglycerol-3-phosphate O-acyltransferase (ACOAAGPAT160)
   1-hexadecanoyl-sn-glycerol 3-phosphate + Palmitoyl-CoA (n-C16:0CoA) → CoA + 1,2-dihexadecanoyl-sn-glycerol 3-phosphate  (cytosol)
   Genes: 471875.6.peg.7 or 471875.6.peg.844

26. CDP-diacylglycerol synthetase (n-C16:0) (DASYN160), EC 2.7.7.41
   CTP + H+ + 1,2-dihexadecanoyl-sn-glycerol 3-phosphate → CDP-1,2-dihexadecanoylglycerol + Diphosphate  (cytosol)
   Genes: 471875.6.peg.1970

27. Phosphatidylglycerol synthase (n-C16:0) (PGSA160), EC 2.7.8.5
   CDP-1,2-dihexadecanoylglycerol + Glycerol 3-phosphate → CMP + H+ + Phosphatidylglycerophosphate (dihexadecanoyl, n-C16:0)  (cytosol)
   Genes: 471875.6.peg.1884

28. Phosphatidylserine syntase (n-C16:0) (PSSA160), EC 2.7.8.8
   CDP-1,2-dihexadecanoylglycerol + L-serine → CMP + H+ + phosphatidylserine (dihexadecanoyl, n-C16:0)  (cytosol)
   Genes: 471875.6.peg.2041

29. Phosphatidylserine decarboxylase (n-C16:0) (PSD160), EC 4.1.1.65
   H+ + phosphatidylserine (dihexadecanoyl, n-C16:0) → CO2 + phosphatidylethanolamine (dihexadecanoyl, n-C16:0)  (cytosol)
   Genes: 471875.6.peg.2042

30. isotetradecanoyl-1-acylglycerol-3-phosphate O-acyltransferase (ACOAAGPATI14)
   1-isotetradecanoyl-sn-glycerol 3-phosphate (12-methyl-tridecanoyl, iso-C14) + fa1coa,Iso-C14:0 CoA Isotetradecanoyl-CoA → CoA + H+ + 1,2-diisotetradecanoyl-sn-glycerol 3-phosphate (12-methyl-tridecanoyl, iso-C14)  (cytosol)
   Genes: 471875.6.peg.7 or 471875.6.peg.844

31. isotetradecanoyl-phosphatidate cytidylyltransferase (DASYNI14)
   CTP + H+ + 1,2-diisotetradecanoyl-sn-glycerol 3-phosphate (12-methyl-tridecanoyl, iso-C14) → CDP-1,2-diisotetradecanoylglycerol (12-methyl-tridecanoyl, iso-C14) + Diphosphate  (cytosol)
   Genes: 471875.6.peg.1970

32. isotetradecanoyl-CDPdiacylglycerolsn-glycerol-3-phosphate 3-phosphatidyltransferase (PGSAI14)
   CDP-1,2-diisotetradecanoylglycerol (12-methyl-tridecanoyl, iso-C14) + Glycerol 3-phosphate → CMP + H+ + Phosphatidylglycerophosphate (12-methyltridecanoyl, iso-C14)  (cytosol)
   Genes: 471875.6.peg.1884

33. isotetradecanoyl-CDPdiacylglycerol-serine O-phosphatidyltransferase (PSSAI14)
   CDP-1,2-diisotetradecanoylglycerol (12-methyl-tridecanoyl, iso-C14) + L-serine → CMP + H+ + Phosphatidylserine (12-methyl-tridecanoyl, iso-C14)  (cytosol)
   Genes: 471875.6.peg.2041

34. isotetradecanoyl-phosphatidylserine decarboxylase (PSDI14)
   H+ + Phosphatidylserine (12-methyl-tridecanoyl, iso-C14) → CO2 + Phosphatidylethanolamine (12-methyl-tridecanoyl, iso-C14)  (cytosol)
   Genes: 471875.6.peg.2042

35. isotetradecanoyl-glycerol-3-phosphate O-acyltransferase (G3PATI14)
   Glycerol 3-phosphate + H+ + fa1coa,Iso-C14:0 CoA Isotetradecanoyl-CoA → 1-isotetradecanoyl-sn-glycerol 3-phosphate (12-methyl-tridecanoyl, iso-C14) + CoA  (cytosol)
   Genes: (471875.6.peg.1865 and 471875.6.peg.1932) or (471875.6.peg.1932 and 471875.6.peg.2287)

36. isopentadecanoyl-1-acylglycerol-3-phosphate O-acyltransferase (ACOAAGPATI15)
   1-isopentadecanoyl-sn-glycerol 3-phosphate (13-methyl-tetradecanoyl, iso-C15) + fa3coa,Iso-C15:0 CoA Isopentadecanoyl-CoA → CoA + H+ + 1,2-diisopentadecanoyl-sn-glycerol 3-phosphate (13-methyl-tetradecanoyl, iso-C15)  (cytosol)
   Genes: 471875.6.peg.7 or 471875.6.peg.844

37. isopentadecanoyl-phosphatidate cytidylyltransferase (DASYNI15)
   CTP + H+ + 1,2-diisopentadecanoyl-sn-glycerol 3-phosphate (13-methyl-tetradecanoyl, iso-C15) → CDP-1,2-diisopentadecanoylglycerol (13-methyl-tetradecanoyl, iso-C15) + Diphosphate  (cytosol)
   Genes: 471875.6.peg.1970

38. isopentadecanoyl-CDPdiacylglycerolsn-glycerol-3-phosphate 3-phosphatidyltransferase (PGSAI15)
   CDP-1,2-diisopentadecanoylglycerol (13-methyl-tetradecanoyl, iso-C15) + Glycerol 3-phosphate → CMP + H+ + Phosphatidylglycerophosphate (13-methyltetradecanoyl, iso-C15)  (cytosol)
   Genes: 471875.6.peg.1884

39. isopentadecanoyl-CDPdiacylglycerol-serine O-phosphatidyltransferase (PSSAI15)
   CDP-1,2-diisopentadecanoylglycerol (13-methyl-tetradecanoyl, iso-C15) + L-serine → CMP + H+ + Phosphatidylserine (13-methyl-tetradecanoyl, iso-C15)  (cytosol)
   Genes: 471875.6.peg.2041

40. isopentadecanoyl-phosphatidylserine decarboxylase (PSDI15)
   H+ + Phosphatidylserine (13-methyl-tetradecanoyl, iso-C15) → CO2 + Phosphatidylethanolamine (13-methyl-tetradecanoyl, iso-C15)  (cytosol)
   Genes: 471875.6.peg.2042

41. isopentadecanoyl-glycerol-3-phosphate O-acyltransferase (G3PATI15)
   Glycerol 3-phosphate + H+ + fa3coa,Iso-C15:0 CoA Isopentadecanoyl-CoA → 1-isopentadecanoyl-sn-glycerol 3-phosphate (13-methyl-tetradecanoyl, iso-C15) + CoA  (cytosol)
   Genes: (471875.6.peg.1865 and 471875.6.peg.1932) or (471875.6.peg.1932 and 471875.6.peg.2287)

42. isoheptadecanoyl-1-acylglycerol-3-phosphate O-acyltransferase (ACOAAGPATI17)
   1-isoheptadecanoyl-sn-glycerol 3-phosphate (15-methyl-hexadecanoyl, iso-C17) + fa11coa, Iso-C17:0 CoA Isoheptadecanoyl-CoA → CoA + 1,2-diisoheptadecanoyl-sn-glycerol 3-phosphate (15-methyl-hexadecanoyl, iso-C17)  (cytosol)
   Genes: 471875.6.peg.7 or 471875.6.peg.844

43. isoheptadecanoyl-phosphatidate cytidylyltransferase (DASYNI17)
   CTP + H+ + 1,2-diisoheptadecanoyl-sn-glycerol 3-phosphate (15-methyl-hexadecanoyl, iso-C17) → CDP-1,2-diisoheptadecanoylglycerol (15-methyl-hexadecanoyl, iso-C17) + Diphosphate  (cytosol)
   Genes: 471875.6.peg.1970

44. isoheptadecanoyl-CDPdiacylglycerolsn-glycerol-3-phosphate 3-phosphatidyltransferase (PGSAI17)
   CDP-1,2-diisoheptadecanoylglycerol (15-methyl-hexadecanoyl, iso-C17) + Glycerol 3-phosphate → CMP + H+ + Phosphatidylglycerophosphate (15-methyl-hexadecanoyl, iso-C17)  (cytosol)
   Genes: 471875.6.peg.1884

45. isoheptadecanoyl-CDPdiacylglycerol-serine O-phosphatidyltransferase (PSSAI17)
   CDP-1,2-diisoheptadecanoylglycerol (15-methyl-hexadecanoyl, iso-C17) + L-serine → CMP + H+ + Phosphatidylserine (15-methyl-hexadecanoyl, iso-C17)  (cytosol)
   Genes: 471875.6.peg.2041

46. isoheptadecanoyl-phosphatidylserine decarboxylase (PSDI17)
   H+ + Phosphatidylserine (15-methyl-hexadecanoyl, iso-C17) → CO2 + Phosphatidylethanolamine (15-methyl-hexadecanoyl, iso-C17)  (cytosol)
   Genes: 471875.6.peg.2042

47. isoheptadecanoyl-glycerol-3-phosphate O-acyltransferase (G3PATI17)
   Glycerol 3-phosphate + fa11coa, Iso-C17:0 CoA Isoheptadecanoyl-CoA → 1-isoheptadecanoyl-sn-glycerol 3-phosphate (15-methyl-hexadecanoyl, iso-C17) + CoA  (cytosol)
   Genes: (471875.6.peg.1865 and 471875.6.peg.1932) or (471875.6.peg.1932 and 471875.6.peg.2287)

48. isohexadecanoyl-1-acylglycerol-3-phosphate O-acyltransferase (ACOAAGPATI16)
   1-isohexadecanoyl-sn-glycerol 3-phosphate (14-methyl-pentadecanoyl, iso-C16) + fa6coa,Iso-C16:0 CoA Isohexadecanoyl-CoA → CoA + H+ + 1,2-diisohexadecanoyl-sn-glycerol 3-phosphate (14-methyl-pentadecanoyl, iso-C16)  (cytosol)
   Genes: 471875.6.peg.7 or 471875.6.peg.844

49. isohexadecanoyl-phosphatidate cytidylyltransferase (DASYNI16)
   CTP + H+ + 1,2-diisohexadecanoyl-sn-glycerol 3-phosphate (14-methyl-pentadecanoyl, iso-C16) → CDP-1,2-diisohexadecanoylglycerol (14-methyl-pentadecanoyl, iso-C16) + Diphosphate  (cytosol)
   Genes: 471875.6.peg.1970

50. isohexadecanoyl-CDPdiacylglycerolsn-glycerol-3-phosphate 3-phosphatidyltransferase (PGSAI16)
   CDP-1,2-diisohexadecanoylglycerol (14-methyl-pentadecanoyl, iso-C16) + Glycerol 3-phosphate → CMP + H+ + Phosphatidylglycerophosphate (14-methylpentadecanoyl, iso-C16)  (cytosol)
   Genes: 471875.6.peg.1884

51. isohexadecanoyl-CDPdiacylglycerol-serine O-phosphatidyltransferase (PSSAI16)
   CDP-1,2-diisohexadecanoylglycerol (14-methyl-pentadecanoyl, iso-C16) + L-serine → CMP + H+ + Phosphatidylserine (14-methyl-pentadecanoyl, iso-C16)  (cytosol)
   Genes: 471875.6.peg.2041

52. isohexadecanoyl-phosphatidylserine decarboxylase (PSDI16)
   H+ + Phosphatidylserine (14-methyl-pentadecanoyl, iso-C16) → CO2 + Phosphatidylethanolamine (14-methyl-pentadecanoyl, iso-C16)  (cytosol)
   Genes: 471875.6.peg.2042

53. isohexadecanoyl-glycerol-3-phosphate O-acyltransferase (G3PATI16)
   Glycerol 3-phosphate + H+ + fa6coa,Iso-C16:0 CoA Isohexadecanoyl-CoA → 1-isohexadecanoyl-sn-glycerol 3-phosphate (14-methyl-pentadecanoyl, iso-C16) + CoA  (cytosol)
   Genes: (471875.6.peg.1865 and 471875.6.peg.1932) or (471875.6.peg.1932 and 471875.6.peg.2287)

54. anteisopentadecanoyl-1-acylglycerol-3-phosphate O-acyltransferase (ACOAAGPATAI15)
   1-anteisopentadecanoyl-sn-glycerol 3-phosphate (12-methyl-tetradecanoyl, anteiso-C15) + fa4coa,Anteiso-C15:0 CoA Anteisopentadecanoyl-CoA → CoA + H+ + 1,2-dianteisopentadecanoyl-sn-glycerol 3-phosphate (12-methyl-tetradecanoyl, anteiso-C15)  (cytosol)
   Genes: 471875.6.peg.7 or 471875.6.peg.844

55. anteisopentadecanoyl-phosphatidate cytidylyltransferase (DASYNAI15)
   CTP + H+ + 1,2-dianteisopentadecanoyl-sn-glycerol 3-phosphate (12-methyl-tetradecanoyl, anteiso-C15) → CDP-1,2-dianteisopentadecanoylglycerol (12-methyl-tetradecanoyl, anteiso-C15) + Diphosphate  (cytosol)
   Genes: 471875.6.peg.1970

56. anteisopentadecanoyl-CDPdiacylglycerolsn-glycerol-3-phosphate 3-phosphatidyltransferase (PGSAAI15)
   CDP-1,2-dianteisopentadecanoylglycerol (12-methyl-tetradecanoyl, anteiso-C15) + Glycerol 3-phosphate → CMP + H+ + Phosphatidylglycerophosphate (12-methyl-tetradecanoyl, anteiso-C15)  (cytosol)
   Genes: 471875.6.peg.1884

57. anteisopentadecanoyl-CDPdiacylglycerol-serine O-phosphatidyltransferase (PSSAAI15)
   CDP-1,2-dianteisopentadecanoylglycerol (12-methyl-tetradecanoyl, anteiso-C15) + L-serine → CMP + H+ + Phosphatidylserine (12-methyl-tetradecanoyl, anteiso-C15)  (cytosol)
   Genes: 471875.6.peg.2041

58. anteisopentadecanoyl-phosphatidylserine decarboxylase (PSDAI15)
   H+ + Phosphatidylserine (12-methyl-tetradecanoyl, anteiso-C15) → CO2 + Phosphatidylethanolamine (12-methyl-tetradecanoyl, anteiso-C15)  (cytosol)
   Genes: 471875.6.peg.2042

59. anteisopentadecanoyl-glycerol-3-phosphate O-acyltransferase (G3PATAI15)
   fa4coa,Anteiso-C15:0 CoA Anteisopentadecanoyl-CoA + Glycerol 3-phosphate + H+ → 1-anteisopentadecanoyl-sn-glycerol 3-phosphate (12-methyl-tetradecanoyl, anteiso-C15) + CoA  (cytosol)
   Genes: (471875.6.peg.1865 and 471875.6.peg.1932) or (471875.6.peg.1932 and 471875.6.peg.2287)

60. anteisoheptadecanoyl-1-acylglycerol-3-phosphate O-acyltransferase (ACOAAGPATAI17)
   1-anteisoheptadecanoyl-sn-glycerol 3-phosphate (14-methyl-hexadecanoyl, anteiso-C17) + fa12coa,Anteiso-C17:0 CoA Anteisoheptadecanoyl-CoA → CoA + 1,2-dianteisoheptadecanoyl-sn-glycerol 3-phosphate (14-methyl-hexadecanoyl, anteiso-C17)  (cytosol)
   Genes: 471875.6.peg.7 or 471875.6.peg.844

61. anteisoheptadecanoyl-phosphatidate cytidylyltransferase (DASYNAI17)
   CTP + H+ + 1,2-dianteisoheptadecanoyl-sn-glycerol 3-phosphate (14-methyl-hexadecanoyl, anteiso-C17) → CDP-1,2-dianteisoheptadecanoylglycerol (14-methyl-hexadecanoyl, anteiso-C17) + Diphosphate  (cytosol)
   Genes: 471875.6.peg.1970

62. anteisoheptadecanoyl-CDPdiacylglycerolsn-glycerol-3-phosphate 3-phosphatidyltransferase (PGSAAI17)
   CDP-1,2-dianteisoheptadecanoylglycerol (14-methyl-hexadecanoyl, anteiso-C17) + Glycerol 3-phosphate → CMP + H+ + Phosphatidylglycerophosphate (14-methyl-hexadecanoyl, anteiso-C17)  (cytosol)
   Genes: 471875.6.peg.1884

63. anteisoheptadecanoyl-CDPdiacylglycerol-serine O-phosphatidyltransferase (PSSAAI17)
   CDP-1,2-dianteisoheptadecanoylglycerol (14-methyl-hexadecanoyl, anteiso-C17) + L-serine → CMP + H+ + Phosphatidylserine (14-methyl-hexadecanoyl, anteiso-C17)  (cytosol)
   Genes: 471875.6.peg.2041

64. anteisoheptadecanoyl-phosphatidylserine decarboxylase (PSDAI17)
   H+ + Phosphatidylserine (14-methyl-hexadecanoyl, anteiso-C17) → CO2 + Phosphatidylethanolamine (14-methyl-hexadecanoyl, anteiso-C17)  (cytosol)
   Genes: 471875.6.peg.2042

65. anteisoheptadecanoyl-glycerol-3-phosphate O-acyltransferase (G3PATAI17)
   fa12coa,Anteiso-C17:0 CoA Anteisoheptadecanoyl-CoA + Glycerol 3-phosphate → 1-anteisoheptadecanoyl-sn-glycerol 3-phosphate (14-methyl-hexadecanoyl, anteiso-C17) + CoA  (cytosol)
   Genes: (471875.6.peg.1865 and 471875.6.peg.1932) or (471875.6.peg.1932 and 471875.6.peg.2287)

66. anteisopentadecanoyl-UDP-glucosyltransferase (monoglucosyl) (AIPDUDPMG)
   1,2-Dianteisopentadecanoyl-sn-glycerol + UDPglucose ⇌ H+ + Monoglucosyl-1,2 dianteisopentadecanoylglycerol + UDP  (cytosol)
   Genes: 471875.6.peg.2288

67. anteisopentadecanoyl-UDP-glucosyltransferase (diglucosyl) (AIPDUDPG)
   Monoglucosyl-1,2 dianteisopentadecanoylglycerol + UDPglucose ⇌ Diglucosyl-1,2 dianteisopentadecanoylglycerol + H+ + UDP  (cytosol)
   Genes: 471875.6.peg.2288

68. myristoyl-cardiolipin synthase (CLPNS140)
   2 Phosphatidylglycerol (ditetradecanoyl, n-C14:0) ⇌ cardiolipin (tetratetradecanoyl, n-C14:0) + Glycerol  (cytosol)
   Genes: 471875.6.peg.385 or 471875.6.peg.56

69. palmitoyl-cardiolipin synthase (CLPNS160)
   2 Phosphatidylglycerol (dihexadecanoyl, n-C16:0) ⇌ cardiolipin (tetrahexadecanoyl, n-C16:0) + Glycerol  (cytosol)
   Genes: 471875.6.peg.385 or 471875.6.peg.56

70. stearoyl-cardiolipin synthase (CLPNS180)
   2 Phosphatidylglycerol (dioctadecanoyl, n-C18:0) ⇌ cardiolipin (tetraoctadecanoyl, n-C18:0) + Glycerol  (cytosol)
   Genes: 471875.6.peg.385 or 471875.6.peg.56

71. anteisopentadecanoyl-cardiolipin synthase (CLPNSAI15)
   2 Phosphatidylglycerol (12-methyl-tetradecanoyl, anteiso-C15) ⇌ cardiolipin (12-methyl-tetradecanoyl, anteiso-C15) + Glycerol  (cytosol)
   Genes: 471875.6.peg.385 or 471875.6.peg.56

72. anteisoheptadecanoyl-cardiolipin synthase (CLPNSAI17)
   2 Phosphatidylglycerol (14-methyl-hexadecanoyl, anteiso-C17) ⇌ cardiolipin (14-methyl-hexadecanoyl, anteiso-C17) + Glycerol  (cytosol)
   Genes: 471875.6.peg.385 or 471875.6.peg.56

73. isotetradecanoyl-cardiolipin synthase (CLPNSI14)
   2 Phosphatidylglycerol (12-methyltridecanoyl, iso-C14) ⇌ cardiolipin (12-methyl-tridecanoyl, iso-C14) + Glycerol  (cytosol)
   Genes: 471875.6.peg.385 or 471875.6.peg.56

74. isopentadecanoyl-cardiolipin synthase (CLPNSI15)
   2 Phosphatidylglycerol (13-methyltetradecanoyl, iso-C15) ⇌ cardiolipin (13-methyl-tetradecanoyl, iso-C15) + Glycerol  (cytosol)
   Genes: 471875.6.peg.385 or 471875.6.peg.56

75. isohexadecanoyl-cardiolipin synthase (CLPNSI16)
   2 Phosphatidylglycerol (14-methylpentadecanoyl, iso-C16) ⇌ cardiolipin (14-methyl-pentadecanoyl, iso-C16) + Glycerol  (cytosol)
   Genes: 471875.6.peg.385 or 471875.6.peg.56

76. isoheptadecanoyl-cardiolipin synthase (CLPNSI17)
   2 Phosphatidylglycerol (15-methyl-hexadecanoyl, iso-C17) ⇌ cardiolipin (15-methyl-hexadecanoyl, iso-C17) + Glycerol  (cytosol)
   Genes: 471875.6.peg.385 or 471875.6.peg.56

77. Glycerol Kinase (GLYK), EC 2.7.1.30
   ATP + Glycerol → ADP + Glycerol 3-phosphate + H+  (cytosol)
   Genes: 471875.6.peg.1558 and 471875.6.peg.1559

78. glycerol-3-phosphate acyltransferase (C12:0) (G3PAT120), EC 2.3.1.15
   Dodecanoyl-ACP (n-C12:0ACP) + Glycerol 3-phosphate → 1-acyl-sn-glycerol 3-phosphate(2-) + acyl carrier protein  (cytosol)
   Genes: (471875.6.peg.1865 and 471875.6.peg.1932) or (471875.6.peg.1932 and 471875.6.peg.2287)

79. 1-tetradecanoyl-sn-glycerol 3-phosphate O-acyltransferase (n-C12:0) (AGPAT120), EC 2.3.1.51
   1-acyl-sn-glycerol 3-phosphate(2-) + Dodecanoyl-ACP (n-C12:0ACP) → acyl carrier protein + 1,2-didodecanoyl-sn-glycerol 3-phosphate  (cytosol)
   Genes: 471875.6.peg.7 or 471875.6.peg.844

80. CDP-diacylglycerol synthetase (n-C12:0) (DASYN120), EC 2.7.7.41
   CTP + H+ + 1,2-didodecanoyl-sn-glycerol 3-phosphate → CDP-1,2-didodecanoylglycerol + Diphosphate  (cytosol)
   Genes: 471875.6.peg.1970